One subsystem of NP_bin_48_pep (JianfengLiu1/Biohydrogen_GEMs_iMeta), a genome-scale metabolic model of an organism or community that the file does not name: 3 reactions and 2 genes.
The model file names no subsystems; reactions are grouped by the subsystem or pathway that their identifiers have in BiGG, VMH, KEGG or MetaCyc, so a group may be only a fragment of its pathway.

1. Pyruvate carboxylase, EC 6.4.1.1
   ATP + Bicarbonate + Pyruvate → ADP + H+ + Oxaloacetate + Phosphate  (cytosol)
   Genes: NP_bin_48_GM000894
   Rhea 20844, 20845; KEGG R00344; MetaNetX MNXR102391

2. Pyruvate dehydrogenase (dihydrolipoamide dehydrogenase) reversible, EC 1.8.1.4
   Dihydrolipoamide + NAD+ → H+ + Lipoamide + NADH  (cytosol)
   Genes: NP_bin_48_GM000633
   Rhea 33059, 33060; KEGG R01698; MetaNetX MNXR100066

3. Oxoglutarate dehydrogenase (lipoamide), EC 1.2.4.2
   2-Oxoglutarate + H+ + Lipoamide ⇌ CO2 + S Succinyldihydrolipoamide  (cytosol)
   MetaNetX MNXR95657

Subsystem: TCA cycle